A KEGG organism pathway
Organism: Sphingobium sp. WTD-1 (Prokaryotes > Bacteria > Alphaproteobacteria > Sphingobium)
Projected from a reference pathway through KEGG orthologs, so not all of it need apply to this organism.
Only part of this genome's gene assignments is listed here.

## Interactions and regulation (reference wiring, genes placed by orthology)
  Key: -> activation, -| inhibition, => induced expression, =| repressed expression, --- binding, -+- dissociation, ..> indirect effect, -/- lost interaction, ... state change.
  Cobamide coenzyme -> scpA
  Cobamide coenzyme --- meaB
  meaB --- scpA

## Genes
  metH (N6H05_23540): methionine synthase [K00548; EC 2.1.1.13]
  N6H05_23545: 5-methyltetrahydrofolate--homocysteine methyltransferase [K00548; EC 2.1.1.13]
  scpA (N6H05_16175): methylmalonyl-CoA mutase [K01847; EC 5.4.99.2]
  meaB (N6H05_26085): GTPase [K07588; EC 3.6.5.-]

The pathway described above: Cobalamin transport and metabolism - Sphingobium sp. WTD-1
KEGG pathway spwt04980
Class: Organismal Systems > Digestive system
